Biotin metabolism - Klebsiella michiganensis KCTC 1686
KEGG pathway kox00780
Organism: Klebsiella michiganensis KCTC 1686 (Prokaryotes > Bacteria > Enterobacteria > Klebsiella)
Derived from the reference map by orthology, which does not show that the pathway is active here.
Class: Metabolism > Metabolism of cofactors and vitamins

Biotin (vitamin H or vitamin B7) is the essential cofactor of biotin-dependent carboxylases, such as pyruvate carboxylase and acetyl-CoA carboxylase. Mammals cannot synthesize biotin, while in bacteria, fungi, and plants it is synthesized from pimelate thioester through different pathways. In E. coli and many organisms, pimelate thioester is derived from malonyl-ACP. The pathway starts with the methylation to malonyl-ACP methyl ester, followed by the fatty acid chain elongation cycle to form pimeloyl-ACP methyl ester, which is then demethylated to form pimeloyl-ACP. Pimeloyl-ACP is converted to biotin through the final four steps in the biotin bicyclic ring assembly, which are conserved among biotin-producing organisms. In B. subtilis, biotin is derived from pimeloyl-ACP formed by oxidative cleavage of long-chain acyl-ACPs. Some bacteria synthesize biotin from pimeloyl-CoA derived from pimelate. Biotin is covalently attached to biotin-dependent carboxylase by biotin protein ligase, also known as holocarboxylase synthase in mammals, to form an active holocarboxylase. After degradation of the biotinylated carboxylase into biocytin, it is further degraded by biotinidase to release free biotin, which is recycled in holocarboxylase synthesis. Biotin is catabolized by beta-oxidation of the valeric acid side chain or oxidation of sulfur in the heterocyclic ring.

## Pimeloyl-ACP biosynthesis, BioC-BioH pathway, malonyl-ACP => pimeloyl-ACP (module M00572, complete in this genome)
Step 1: Malonyl-[acyl-carrier protein] => Malonyl-[acp] methyl ester. S-Adenosyl-L-methionine + Malonyl-[acyl-carrier protein] <=> S-Adenosyl-L-homocysteine + Malonyl-[acp] methyl ester (R09543, EC 2.1.1.197). Catalysed by malonyl-CoA O-methyltransferase: KOX_14925.
Step 2: Malonyl-[acp] methyl ester => 3-Ketoglutaryl-[acp] methyl ester. Malonyl-[acp] methyl ester + Malonyl-[acyl-carrier protein] <=> 3-Ketoglutaryl-[acp] methyl ester + CO2 + Acyl-carrier protein (R10115, EC 2.3.1.179, 2.3.1.41). Catalysed by 3-oxoacyl-[acyl-carrier-protein] synthase I: KOX_26605, KOX_05025; 3-oxoacyl-[acyl-carrier-protein] synthase II: KOX_17300, KOX_05040, KOX_00905.
Step 3: 3-Ketoglutaryl-[acp] methyl ester => 3-Hydroxyglutaryl-[acp] methyl ester. 3-Ketoglutaryl-[acp] methyl ester + NADPH + H+ <=> 3-Hydroxyglutaryl-[acp] methyl ester + NADP+ (R10116, EC 1.1.1.100). Catalysed by 3-oxoacyl-[acyl-carrier protein] reductase: KOX_16425, fabG (KOX_02015), fabG (KOX_17290), fabG (KOX_05035), KOX_00890, KOX_20990.
Step 4: 3-Hydroxyglutaryl-[acp] methyl ester => Enoylglutaryl-[acp] methyl ester. 3-Hydroxyglutaryl-[acp] methyl ester <=> Enoylglutaryl-[acp] methyl ester + H2O (R10117, EC 4.2.1.59). Catalysed by 3-hydroxyacyl-[acyl-carrier-protein] dehydratase: fabZ (KOX_11500).
Step 5: Enoylglutaryl-[acp] methyl ester => Glutaryl-[acp] methyl ester. Enoylglutaryl-[acp] methyl ester + NADPH + H+ <=> Glutaryl-[acp] methyl ester + NADP+ (R10118, EC 1.3.1.10). Catalysed by enoyl-[acyl-carrier protein] reductase I: KOX_18475.
Step 6: Glutaryl-[acp] methyl ester => 3-Ketopimeloyl-[acp] methyl ester. Glutaryl-[acp] methyl ester + Malonyl-[acyl-carrier protein] <=> 3-Ketopimeloyl-[acp] methyl ester + CO2 + Acyl-carrier protein (R10119, EC 2.3.1.179, 2.3.1.41). Catalysed by 3-oxoacyl-[acyl-carrier-protein] synthase I: KOX_26605, KOX_05025; 3-oxoacyl-[acyl-carrier-protein] synthase II: KOX_17300, KOX_05040, KOX_00905.
Step 7: 3-Ketopimeloyl-[acp] methyl ester => 3-Hydroxypimeloyl-[acp] methyl ester. 3-Ketopimeloyl-[acp] methyl ester + NADPH + H+ <=> 3-Hydroxypimeloyl-[acp] methyl ester + NADP+ (R10120, EC 1.1.1.100). Catalysed by 3-oxoacyl-[acyl-carrier protein] reductase: KOX_16425, fabG, KOX_00890, KOX_20990.
Step 8: 3-Hydroxypimeloyl-[acp] methyl ester => Enoylpimeloyl-[acp] methyl ester. 3-Hydroxypimeloyl-[acp] methyl ester <=> Enoylpimeloyl-[acp] methyl ester + H2O (R10121, EC 4.2.1.59). Catalysed by 3-hydroxyacyl-[acyl-carrier-protein] dehydratase: fabZ.
Step 9: Enoylpimeloyl-[acp] methyl ester => Pimeloyl-[acyl-carrier protein] methyl ester. Enoylpimeloyl-[acp] methyl ester + NADPH + H+ <=> Pimeloyl-[acyl-carrier protein] methyl ester + NADP+ (R10122, EC 1.3.1.10). Catalysed by enoyl-[acyl-carrier protein] reductase I: KOX_18475.
Step 10: Pimeloyl-[acyl-carrier protein] methyl ester => Pimeloyl-[acyl-carrier protein]. Pimeloyl-[acyl-carrier protein] methyl ester + H2O <=> Pimeloyl-[acyl-carrier protein] + Methanol (R09725, EC 3.1.1.85). Catalysed by pimeloyl-[acyl-carrier protein] methyl ester esterase: KOX_05230.

## Biotin biosynthesis, pimeloyl-ACP/CoA => biotin (module M00123, complete in this genome)
Step 1: Pimeloyl-[acyl-carrier protein] => 8-Amino-7-oxononanoate. Pimeloyl-[acyl-carrier protein] + L-Alanine <=> 8-Amino-7-oxononanoate + Acyl-carrier protein + CO2 (R10124, EC 2.3.1.47). Catalysed by 8-amino-7-oxononanoate synthase: KOX_14920.
Step 2: New starting compound: Pimeloyl-CoA => 8-Amino-7-oxononanoate. Pimeloyl-CoA + L-Alanine <=> 8-Amino-7-oxononanoate + CoA + CO2 (R03210, EC 2.3.1.47). Catalysed by 8-amino-7-oxononanoate synthase: KOX_14920.
Step 3: 8-Amino-7-oxononanoate => 7,8-Diaminononanoate. S-Adenosyl-L-methionine + 8-Amino-7-oxononanoate <=> S-Adenosyl-4-methylthio-2-oxobutanoate + 7,8-Diaminononanoate (R03231, EC 2.6.1.62). Catalysed by adenosylmethionine---8-amino-7-oxononanoate aminotransferase: KOX_14910.
Step 4: 7,8-Diaminononanoate => Dethiobiotin. ATP + 7,8-Diaminononanoate + CO2 <=> ADP + Orthophosphate + Dethiobiotin (R03182, EC 6.3.3.3). Catalysed by dethiobiotin synthetase: KOX_21575, bioD (KOX_14930).
Step 5: Dethiobiotin => Biotin. Dethiobiotin + Sulfur donor + 2 S-Adenosyl-L-methionine + 2 e- + 2 H+ <=> Biotin + 2 L-Methionine + 2 5'-Deoxyadenosine (R01078, EC 2.8.1.6). Catalysed by biotin synthase: KOX_14915.

## Further reactions
8-Amino-7-(carboxyamino)nonanoate => Dethiobiotin. 8-Amino-7-(carboxyamino)nonanoate + ATP <=> Dethiobiotin + ADP + Orthophosphate (R12934, EC 6.3.3.3). Catalysed by dethiobiotin synthetase: KOX_21575, bioD.
Biotin => Biotinyl-5'-AMP. ATP + Biotin <=> Diphosphate + Biotinyl-5'-AMP (R01074, EC 6.3.4.15). Catalysed by BirA family transcriptional regulator, biotin operon repressor / biotin---[acetyl-CoA-carboxylase] ligase: KOX_07865.
Biotinyl-5'-AMP => Holo-[carboxylase]. Biotinyl-5'-AMP + Apo-[carboxylase] <=> AMP + Holo-[carboxylase] (R05145, EC 6.3.4.15). Catalysed by BirA family transcriptional regulator, biotin operon repressor / biotin---[acetyl-CoA-carboxylase] ligase: KOX_07865.
Biotin sulfoxide => Biotin. Biotin sulfoxide + NADPH + H+ <=> Biotin + NADP+ + H2O (R10127, EC 1.-.-.-). Catalysed by biotin/methionine sulfoxide reductase: KOX_05530, KOX_14105.

## Modules complete in this genome
Biotin biosynthesis, pimeloyl-ACP/CoA => biotin (M00123)
Pimeloyl-ACP biosynthesis, BioC-BioH pathway, malonyl-ACP => pimeloyl-ACP (M00572)
